Pyruvate metabolism in Campylobacter coli 15-537360
Subsystem of 1358410.3 (emmamglass/Bacterial_Pathogens_GENRE_Database), a genome-scale metabolic model of Campylobacter coli 15-537360. It holds 7 reactions and 7 genes.
The model file names no subsystems; reactions are grouped by the subsystem or pathway that their identifiers have in BiGG, VMH, KEGG or MetaCyc, so a group may be only a fragment of its pathway.
Gene identifiers with a prefix, such as ccc:G157_02385, appear to be sequence matches in KEGG and can belong to other species.

1. Malate Dehydrogenase (Oxaloacetate Decarboxylating) (Nadp+), EC 1.1.1.40
   NADP + L-Malate ⇌ NADPH + Pyruvate + CO2  (cytosol)
   Genes: ccc:G157_02385

2. NTP:pyruvate O2-phosphotransferase, EC 2.7.1.40
   NTP + Pyruvate ⇌ NDP + Phosphoenolpyruvate + H+  (cytosol)
   Genes: ccq:N149_0389

3. (S)-Malate:(acceptor) oxidoreductase, EC 1.1.5.4
   FAD + L-Malate ⇌ FADH2 + Oxaloacetate  (cytosol)
   Genes: ccc:G157_06675

4. Glyoxalase Ii, EC 3.1.2.6
   (R)-S-Lactoylglutathione + H2O ⇌ GSH + D-Lactate + H+  (cytosol)
   Genes: cjer:H730_04945 or crs:FQB35_10115

5. Acylphosphatase, EC 3.6.1.7
   H2O + Acetylphosphate → Phosphate + Acetate + H+  (cytosol)
   Genes: eav:EH197_11055

6. ATP:acetate adenylyltransferase, EC 6.2.1.1
   Acetate + ATP → Acetyl adenylate + PPi  (cytosol)
   Genes: ccq:N149_1481

7. Acetyl Adenylate:Coa Acetyltransferase, EC 6.2.1.1
   CoA + Acetyl adenylate ⇌ AMP + Acetyl-CoA + H+  (cytosol)
   Genes: ccq:N149_1481

Genes: ccc:G157_02385, ccq:N149_1481, ccc:G157_06675, cjer:H730_04945, crs:FQB35_10115, eav:EH197_11055, ccq:N149_0389